Vitamins and Cofactor Biosynthesis in an organism or community that the file does not name
Subsystem of SRR9220141.asm1 (Gibbons-Lab/2021_microbiome_course_data), a genome-scale metabolic model of an organism or community that the file does not name. It holds 6 reactions and 2 genes.
The model file names no subsystems; reactions are grouped by the subsystem or pathway that their identifiers have in BiGG, VMH, KEGG or MetaCyc, so a group may be only a fragment of its pathway.

- Adenosyl-cobyric acid + D-1-Aminopropan-2-ol O-phosphate + ATP -> Adenosyl cobinamide phosphate + ADP + H+ + Phosphate in the cytosol. Adenosylcobinamide-phosphate synthase (EC 6.3.1.10), no gene assigned.
- 4-Amino-5-hydroxymethyl-2-methylpyrimidine + CTP -> 4-Amino-2-methyl-5-phosphomethylpyrimidine + CDP + H+ in the cytosol. Hydroxymethylpyrimidine kinase (CTP), encoded by k141_42_137.
- 4-Amino-5-hydroxymethyl-2-methylpyrimidine + UTP -> 4-Amino-2-methyl-5-phosphomethylpyrimidine + H+ + UDP in the cytosol. Hydroxymethylpyrimidine kinase (UTP), encoded by k141_42_137.
- 4-Amino-5-hydroxymethyl-2-methylpyrimidine + GTP -> 4-Amino-2-methyl-5-phosphomethylpyrimidine + GDP + H+ in the cytosol. Hydroxymethylpyrimidine kinase (GTP), encoded by k141_42_137.
- D-4'-Phosphopantothenate + CTP + L-Cysteine -> N-((R)-4-Phosphopantothenoyl)-L-cysteine + CDP + H+ + Phosphate in the cytosol. Phosphopantothenate-cysteine ligase (EC 6.3.2.5), encoded by k141_129_22.
- Flavin adenine dinucleotide reduced + H+ + 5,10-Methylenetetrahydrofolate -> 5-Methyltetrahydrofolate + Flavin adenine dinucleotide oxidized in the cytosol. 5,10-methylenetetrahydrofolate reductase (FADH2) (EC 1.7.99.5), no gene assigned.

Genes: k141_42_137, k141_129_22